One subsystem of 1809.26 (emmamglass/ProbioticsAndWomensHealth), a genome-scale metabolic model of Mycobacterium ulcerans: 8 reactions and 17 genes.
The model file names no subsystems; reactions are grouped by the subsystem or pathway that their identifiers have in BiGG, VMH, KEGG or MetaCyc, so a group may be only a fragment of its pathway.
The model names genes by KEGG entries, such as mli:MULP_02323. These are probably homologs, not this organism's own genes.

reaction | equation | compartment | EC | gene rule | PMID
(S,S)-Butane-2,3-diol:NAD+ oxidoreductase | (S,S)-2,3-Butanediol + NAD <-> NADH + H+ + ACTN | cytosol | 1.1.1.76 | mli:MULP_02323 or spse:SULPSESMR1_03820 or sphr:BSY17_3782 or sand:H3309_07115 or scw:TU94_03715 or fpsz:AMR72_15635 or mtim:DIR46_04435 or acij:JS278_00853 | -
Acetoin:NAD+ oxidoreductase | ACTN + NAD <-> DTYL + NADH + H+ | cytosol | 1.1.1.-, 1.1.1.304, 1.1.1.5 | mli:MULP_02323 or spse:SULPSESMR1_03820 or sphr:BSY17_3782 or sand:H3309_07115 or scw:TU94_03715 or fpsz:AMR72_15635 or mtim:DIR46_04435 or acij:JS278_00853 | -
(R)-Acetoin:NAD+ oxidoreductase | (-)-acetoin + NAD <-> NADH + H+ + DTYL | cytosol | 1.1.1.303 | mmi:MMAR_3529 or scx:AS200_02060 or scw:TU94_03715 | -
(R,R)-Butane-2,3-diol:NAD+ oxidoreductase | BDOH + NAD <-> NADH + H+ + ACTN | cytosol | 1.1.1.4 | mmi:MMAR_3529 or scx:AS200_02060 or scw:TU94_03715 | -
butanal dehydrogenase | Butanal + NAD + CoA <-> NADH + H+ + Butyryl-CoA | cytosol | 1.2.1.10, 1.2.1.57, 1.2.1.87 | mul:MUL_4096 or mli:MULP_01623 or mul:MUL_3976 | -
(E)-Glutaconate CoA-transferase | (S)-2-Hydroxyglutarate + Acetyl-CoA <-> 2-Hydroxyglutaryl-CoA + Acetate | cytosol | 2.8.3.12 | sini:GT972_08450 or mmae:MMARE11_48500 | -
RXN-8889 | 4-Hydroxybutanoate + Acetyl-CoA <-> 4-Hydroxybutyryl-CoA + Acetate | cytosol | 2.8.3.- | dbr:Deba_0084 | -
(S)-2-Hydroxy-2-Methyl-3-Oxobutanoate Carboxy-Lyase | H+ + (2S)-2-hydroxy-2-methyl-3-oxobutanoate -> CO2 + (-)-acetoin | cytosol | 4.1.1.5 | mul:MUL_2434 | -

Genes: mli:MULP_02323, spse:SULPSESMR1_03820, sphr:BSY17_3782, sand:H3309_07115, scw:TU94_03715, fpsz:AMR72_15635, mtim:DIR46_04435, acij:JS278_00853, mul:MUL_4096, mli:MULP_01623, mul:MUL_3976, mmi:MMAR_3529, scx:AS200_02060, sini:GT972_08450, mmae:MMARE11_48500, mul:MUL_2434, dbr:Deba_0084

Subsystem: Butanoate metabolism